One subsystem of Model Exported from COBRA Toolbox (emilpaulitz/PCM), a genome-scale metabolic model of Arabidopsis thaliana: 6 reactions and 10 genes.

1. isopentenyl-diphosphate Delta3-Delta2-isomerase, EC 5.3.3.2
   [PR0101] Isopentenyl_diphosphate <-> Dimethylallyl_diphosphate  (chloroplast)
   Genes: lcl_NC_050101.1_prot_XP_008649644.1_3546 or lcl_NC_050102.1_prot_NP_001105037.1_3548 or lcl_NC_050103.1_prot_NP_001183828.1_2107

2. 1-deoxy-D-xylulose-5-phosphate_isomeroreductase, EC 1.1.1.267
   NADP+ + 2-C-Methyl-D-erythritol_4-phosphate <-> NADPH + H+, proton + 1-Deoxy-D-xylulose_5-phosphate  (chloroplast)
   Genes: lcl_NC_050098.1_prot_NP_001105139.1_1041

3. 1-deoxy-D-xylulose-5-phosphate_synthase, EC 2.2.1.7
   Pyruvate + H+, proton + Glyceraldehyde 3-phosphate -> CO2, carbon dioxide + 1-Deoxy-D-xylulose_5-phosphate  (chloroplast)
   Genes: LOC606430 or lcl_NC_050101.1_prot_NP_001157805.1_3504

4. 2-C-methyl-D-erythritol 4-phosphate cytidylyltransferase, EC 2.7.7.60
   Cytidine triphosphate + H+, proton + 2-C-Methyl-D-erythritol_4-phosphate <-> Diphosphate, Pyrophosphate + 4-Cytidine_5-diphospho-2-C-methyl-D-erythritol  (chloroplast)

5. CDP-ME_kinase, EC 2.7.1.148
   Adenosine 5-triphosphate + 4-Cytidine_5-diphospho-2-C-methyl-D-erythritol -> Adenosine 5-diphosphate + H+, proton + 2-Phospho-4-cytidine_5-diphospho-2-C-methyl-D-erythritol  (chloroplast)
   Genes: LOC100282760

6. 2-Phospho-4-(cytidine 5'-diphospho)-2-C-methyl-D-erythritol CMP-lyase (cyclizing), EC 4.6.1.12
   2-Phospho-4-cytidine_5-diphospho-2-C-methyl-D-erythritol -> Cytidine 5-monophosphate + 2-C-Methyl-D-erythritol 2 4-cyclodiphosphate  (chloroplast)
   Genes: LOC100276918 or LOC100284320 or lcl_NC_050100.1_prot_NP_001144085.1_5243

Subsystem: MetaCyc:methylerythritol phosphate pathway I